Sulfur metabolism in Corynebacterium glutamicum (strain ATCC 13032 / K051)
Subsystem of Path2Models BMID000000142410, a genome-scale metabolic model of Corynebacterium glutamicum (strain ATCC 13032 / K051). It holds 8 reactions and 6 genes.
The model assigns no subsystems; reactions are grouped by the KEGG pathway of their KEGG reaction, so a group may be only a fragment of its pathway. Arrows are two-way because the pipeline did not curate directions.

1. O3-acetyl-L-serine:hydrogen-sulfide 2-amino-2-carboxyethyltransferase, EC 2.5.1.47, 2.5.1.49, 2.5.1.65, 4.2.99.8
   acetate + L-cysteine zwitterion <-> O-acetyl-L-serine zwitterion + hydrogen sulfide  (intracellular)
   Genes: WA5_2055 or WA5_2473

2. acetyl-CoA:L-serine O-acetyltransferase, EC 2.3.1.30
   CoA + O-acetyl-L-serine zwitterion <-> acetyl-CoA(4-) + L-serine  (intracellular)
   Genes: WA5_2474

3. adenosine 3',5'-bisphosphate,sulfite:oxidized-thioredoxin oxidoreductase (3'-phosphoadenosine-5'-phosphosulfate -forming), EC 1.8.4.8
   H(+) + thioredoxin disulfide + adenosine 3',5'-bisphosphate + HSO(3)(-) <-> thioredoxin + 3'-phosphoadenosine-5'-phosphosulfate  (intracellular)
   Genes: WA5_2717

4. 3'-Phospho-5'-adenylyl sulfate 3'-phosphohydrolase, EC 3.1.3.7
   H2O + 3'-phosphoadenosine-5'-phosphosulfate <-> adenosine 5'-phosphosulfate + phosphate  (intracellular)
   Genes: WA5_0811

5. ATP:sulfate adenylyltransferase, EC 2.7.7.4
   H(+) + ATP + sulfate <-> diphosphate(3-) + adenosine 5'-phosphosulfate  (intracellular)
   Genes: WA5_2716

6. ATP:adenylylsulfate 3'-phosphotransferase, EC 2.7.1.25
   H(+) + 3'-phosphoadenosine-5'-phosphosulfate + ADP <-> adenosine 5'-phosphosulfate + ATP  (intracellular)
   Genes: WA5_0811

7. ADP:sulfate adenylyltransferase, EC 2.7.7.5
   H(+) + sulfate + ADP <-> adenosine 5'-phosphosulfate + phosphate  (intracellular)
   Genes: WA5_2716

8. Adenylylsulfate sulfohydrolase, EC 3.6.2.1
   H2O + adenosine 5'-phosphosulfate <-> 2 H(+) + AMP + sulfate  (intracellular)
   Genes: WA5_2716